One subsystem of AGORA2 Enterococcus faecium EnGen0323, a genome-scale metabolic model of Enterococcus faecium EnGen0323, version 2.01: 9 reactions and 24 genes.

reaction | equation | compartment | EC | gene rule | PMID
3, 4-Dihydroxyphenylethyleneglycol:NAD+ Oxidoreductase | 3,4-Dihydroxymandelaldehyde + H+ + NADH <-> 3,4-Dihydroxyphenylethyleneglycol + NAD+ | cytosol | 1.1.1.1 | E6A31_RS13330 or E6A31_RS02965 or UKO_RS09370 or WP_002303106.1 or E6A31_RS00955 or WP_002287572.1 or E6A31_RS07065 or UKO_RS13960 | -
3-Hydroxy-L-Tyrosine Carboxy-Lyase | L-dopa + H+ -> CO2 + Dopamine | cytosol | 4.1.1.28 | 1158651.3.700.peg or 1158651.3.768.peg | -
3-Maleylpyruvate cis-trans-isomerase | Maleylpyruvate <-> 3-Fumarylpyruvate | cytosol | - | WP_002322470.1 | -
prephenate dehydrogenase | NAD+ + Prephenate -> 3-(4-hydroxyphenyl)pyruvate + CO2 + NADH | cytosol | 1.3.1.12 | 1158651.3.1069_15.peg | -
4-Hydroxyphenylpyruvate:oxygen oxidoreductase (decarboxylating) | 2 3-(4-hydroxyphenyl)pyruvate + O2 -> 2 4-hydroxyphenylacetate + 2 CO2 | cytosol | - | UKO_RS04155 or spxB | -
Tyrosine Transaminase | 2-Oxoglutarate + L-tyrosine <-> 3-(4-hydroxyphenyl)pyruvate + L-glutamate | cytosol | 2.6.1.1, 2.6.1.5, 2.6.1.57, 2.6.1.9 | 1158651.3.2068_21.peg or 1158651.3.2142_18.peg or 1158651.3.2184_21.peg or 1158651.3.2339_21.peg or 1158651.3.860_21.peg | -
PrephenateNADP+ oxidoreductase(decarboxylating) | NADP+ + Prephenate -> 3-(4-hydroxyphenyl)pyruvate + CO2 + NADPH | cytosol | 1.3.1.13 | UKO_RS16375 or E6A31_RS07455 | -
ATP:[protein]-L-tyrosine O-phosphotransferase (receptor-type) | ATP + H+ + Protein tyrosine <-> Protein Tyrosine Phosphate + ADP | cytosol | - | E6A31_RS05510 or E6A31_RS05515 or E6A31_RS11425 | -
L-Tyrosine Carboxy-Lyase | H+ + L-tyrosine -> CO2 + Tyramine | cytosol | 4.1.1.25, 4.1.1.28 | 1158651.3.700.peg or 1158651.3.768.peg | -

Genes: E6A31_RS13330, E6A31_RS02965, UKO_RS09370, WP_002303106.1, E6A31_RS00955, WP_002287572.1, E6A31_RS07065, UKO_RS13960, UKO_RS04155, spxB, 1158651.3.700.peg, 1158651.3.768.peg, WP_002322470.1, 1158651.3.1069_15.peg, UKO_RS16375, E6A31_RS07455, E6A31_RS05510, E6A31_RS05515, E6A31_RS11425, 1158651.3.2068_21.peg, 1158651.3.2142_18.peg, 1158651.3.2184_21.peg, 1158651.3.2339_21.peg, 1158651.3.860_21.peg

Subsystem: Tyrosine metabolism